m9-EX_ser__L_e:14.88Context_Model (extrevaro/e-merlin): Nitrogen metabolism
Organism: Pseudomonas putida KT2440
6 reactions and 5 genes.
The model file names no subsystems; reactions are grouped by the subsystem or pathway that their identifiers have in BiGG, VMH, KEGG or MetaCyc, so a group may be only a fragment of its pathway.

reaction | equation | compartment | EC | gene rule | PMID
CBMKr: Carbamate kinase | ATP C10H12N5O13P3 + CO2 + Ammonium <-> ADP C10H12N5O10P2 + Carbamoyl phosphate + 2 H+ | cytosol | 2.7.2.2 | PP_0999 | -
NODOx: Nitric oxide dioxygenase | 2 Nitric oxide + 2 O2 + NADH -> H+ + 2 Nitrate + NAD+ | cytosol | 1.14.12.17 | PP_0808 | -
NODOy: Nitric oxide dioxygenase | 2 Nitric oxide + 2 O2 + NADPH -> H+ + 2 Nitrate + NADP+ | cytosol | 1.14.12.17 | PP_0808 | -
UGLYCH: Ureidoglycolate hydrolase | 2 H+ + H2O + (-)-Ureidoglycolate -> CO2 + Glyoxylate + 2 Ammonium | cytosol | 3.5.1.116, 3.5.3.19 | PP_4288 | -
AGMDA: Agmatine deaminase | Agmatine + H2O -> N-Carbamoylputrescine + H+ + Ammonium | cytosol | 3.5.3.12 | PP_0266 | -
CBPAH: N-carbamoylputrescine amidohydrolase | N-Carbamoylputrescine + 2 H+ + 2 H2O -> Bicarbonate + Ammonium + Putrescine | cytosol | - | PP_5340 | -

Genes: PP_0999, PP_5340, PP_0808, PP_4288, PP_0266